beta-Alanine metabolism - Sulfitobacter sp. JL08
KEGG pathway suli00410
Organism: Sulfitobacter sp. JL08 (Prokaryotes > Bacteria > Alphaproteobacteria > Sulfitobacter)
Projected from a reference pathway through KEGG orthologs, so not all of it need apply to this organism.
Class: Metabolism > Metabolism of other amino acids

Pyrimidine degradation, uracil => beta-alanine, thymine => 3-aminoisobutanoate (module M00046, complete in this genome):
1) Uracil <=> 5,6-Dihydrouracil. 5,6-Dihydrouracil + NAD+ <=> Uracil + NADH + H+ (R00977, EC 1.3.1.1). Catalysed by dihydropyrimidine dehydrogenase (NAD+) subunit PreT: C1J05_17570; dihydropyrimidine dehydrogenase (NAD+) subunit PreA: C1J05_17565.
2) 5,6-Dihydrouracil <=> 3-Ureidopropionate. 5,6-Dihydrouracil + H2O <=> 3-Ureidopropionate (R02269, EC 3.5.2.2). Catalysed by dihydropyrimidinase: hydA (C1J05_17535).
3) 3-Ureidopropionate <=> beta-Alanine. 3-Ureidopropionate + H2O <=> beta-Alanine + CO2 + Ammonia (R00905, EC 3.5.1.6). Catalysed by beta-ureidopropionase / N-carbamoyl-L-amino-acid hydrolase: C1J05_17545, C1J05_00915.
4) New starting compound: Thymine => (R)-5,6-Dihydrothymine. (R)-5,6-Dihydrothymine + NAD+ <=> Thymine + NADH + H+ (R11026, EC 1.3.1.1). Catalysed by dihydropyrimidine dehydrogenase (NAD+) subunit PreT: C1J05_17570; dihydropyrimidine dehydrogenase (NAD+) subunit PreA: C1J05_17565.
5) (R)-5,6-Dihydrothymine => (R)-3-Ureidoisobutyrate. (R)-5,6-Dihydrothymine + H2O <=> (R)-3-Ureidoisobutyrate (R03055, EC 3.5.2.2). Catalysed by dihydropyrimidinase: hydA.
6) (R)-3-Ureidoisobutyrate => (R)-3-Amino-2-methylpropanoate. (R)-3-Ureidoisobutyrate + H2O <=> (R)-3-Amino-2-methylpropanoate + CO2 + Ammonia (R04666, EC 3.5.1.6). Catalysed by beta-ureidopropionase / N-carbamoyl-L-amino-acid hydrolase: C1J05_17545, C1J05_00915.

Further reactions:
- Propenoyl-CoA <=> 3-Hydroxypropionyl-CoA. 3-Hydroxypropionyl-CoA <=> Propenoyl-CoA + H2O (R03045, EC 4.2.1.17). Catalysed by 3-hydroxyacyl-CoA dehydrogenase / enoyl-CoA hydratase / 3-hydroxybutyryl-CoA epimerase: C1J05_15965.
- 3-Oxopropanoate => Acetyl-CoA. 3-Oxopropanoate + CoA + NAD+ <=> Acetyl-CoA + CO2 + NADH + H+ (R00705, EC 1.2.1.18, 1.2.1.27). Catalysed by malonate-semialdehyde dehydrogenase (acetylating) / methylmalonate-semialdehyde dehydrogenase: mmsA (C1J05_08945).
- 3-Oxopropanoate => Acetyl-CoA. 3-Oxopropanoate + CoA + NADP+ <=> Acetyl-CoA + CO2 + NADPH + H+ (R00706, EC 1.2.1.18). Catalysed by malonate-semialdehyde dehydrogenase (acetylating) / methylmalonate-semialdehyde dehydrogenase: mmsA.
- beta-Alanine <=> 3-Oxopropanoate. beta-Alanine + 2-Oxoglutarate <=> 3-Oxopropanoate + L-Glutamate (R00908, EC 2.6.1.19). Catalysed by 4-aminobutyrate aminotransferase / (S)-3-amino-2-methylpropionate transaminase / 5-aminovalerate transaminase: gabT (C1J05_15670).
- beta-Alanine => Pantothenate. ATP + (R)-Pantoate + beta-Alanine <=> AMP + Diphosphate + Pantothenate (R02473, EC 6.3.2.1). Catalysed by pantoate--beta-alanine ligase: C1J05_00275.
- Malonyl-CoA => Acetyl-CoA. Malonyl-CoA <=> Acetyl-CoA + CO2 (R00233, EC 4.1.1.9). Catalysed by malonyl-CoA decarboxylase: C1J05_07305.
- 3-Aminopropanal => beta-Alanine. 3-Aminopropanal + NAD+ + H2O <=> beta-Alanine + NADH + H+ (R00904, EC 1.2.1.3). Catalysed by aldehyde dehydrogenase (NAD+): C1J05_00245, C1J05_00655, C1J05_00785.
- 4-Aminobutyraldehyde => 4-Aminobutanoate. 4-Aminobutyraldehyde + NAD+ + H2O <=> 4-Aminobutanoate + NADH + H+ (R02549, EC 1.2.1.19, 1.2.1.3). Catalysed by aldehyde dehydrogenase (NAD+): C1J05_00245, C1J05_00655, C1J05_00785; aminobutyraldehyde dehydrogenase: C1J05_06335.

Modules complete in this genome:
- Pyrimidine degradation, uracil => beta-alanine, thymine => 3-aminoisobutanoate (M00046)
